A KEGG organism pathway
Organism: Pseudomonas aeruginosa NCGM2.S1 (Prokaryotes > Bacteria > other Gammaproteobacteria > Pseudomonas) (part 2 of 2)
Genes are placed on KEGG's reference pathway by orthology. The organism may not use every step.

## Reaction sequence 13
Step 2: D-4'-Phosphopantothenate => (R)-4'-Phosphopantothenoyl-L-cysteine. CTP + D-4'-Phosphopantothenate + L-Cysteine <=> CMP + Diphosphate + (R)-4'-Phosphopantothenoyl-L-cysteine (R04231, EC 6.3.2.5). Catalysed by phosphopantothenoylcysteine decarboxylase / phosphopantothenate---cysteine ligase: coaC (NCGM2_6085).
Step 3: (R)-4'-Phosphopantothenoyl-L-cysteine => Pantetheine 4'-phosphate. (R)-4'-Phosphopantothenoyl-L-cysteine <=> Pantetheine 4'-phosphate + CO2 (R03269, EC 4.1.1.36). Catalysed by phosphopantothenoylcysteine decarboxylase / phosphopantothenate---cysteine ligase: coaC.
Step 4: Pantetheine 4'-phosphate => Dephospho-CoA. ATP + Pantetheine 4'-phosphate <=> Diphosphate + Dephospho-CoA (R03035, EC 2.7.7.3). Catalysed by pantetheine-phosphate adenylyltransferase: coaD (NCGM2_5837).
Step 5: Dephospho-CoA => CoA. ATP + Dephospho-CoA <=> ADP + CoA (R00130, EC 2.7.1.24). Catalysed by dephospho-CoA kinase: coaE (NCGM2_1070).

## Reaction sequence 14
Step 1: Pimeloyl-[acyl-carrier protein] => 8-Amino-7-oxononanoate. Pimeloyl-[acyl-carrier protein] + L-Alanine <=> 8-Amino-7-oxononanoate + Acyl-carrier protein + CO2 (R10124, EC 2.3.1.47). Catalysed by 8-amino-7-oxononanoate synthase: bioF (NCGM2_5696).
Step 2: New starting compound: Pimeloyl-CoA => 8-Amino-7-oxononanoate. Pimeloyl-CoA + L-Alanine <=> 8-Amino-7-oxononanoate + CoA + CO2 (R03210, EC 2.3.1.47). Catalysed by 8-amino-7-oxononanoate synthase: bioF.
Step 3: 8-Amino-7-oxononanoate => 7,8-Diaminononanoate. S-Adenosyl-L-methionine + 8-Amino-7-oxononanoate <=> S-Adenosyl-4-methylthio-2-oxobutanoate + 7,8-Diaminononanoate (R03231, EC 2.6.1.62). Catalysed by adenosylmethionine---8-amino-7-oxononanoate aminotransferase: bioA (NCGM2_5778).
Step 4: 7,8-Diaminononanoate => Dethiobiotin. ATP + 7,8-Diaminononanoate + CO2 <=> ADP + Orthophosphate + Dethiobiotin (R03182, EC 6.3.3.3). Catalysed by dethiobiotin synthetase: bioD (NCGM2_5693).
Step 5: Dethiobiotin => Biotin. Dethiobiotin + Sulfur donor + 2 S-Adenosyl-L-methionine + 2 e- + 2 H+ <=> Biotin + 2 L-Methionine + 2 5'-Deoxyadenosine (R01078, EC 2.8.1.6). Catalysed by biotin synthase: bioB (NCGM2_5697).

## Reaction sequence 15
Step 1: GTP => (8S)-3',8-Cyclo-7,8-dihydroguanosine 5'-triphosphate. GTP + S-Adenosyl-L-methionine + Reduced acceptor <=> (8S)-3',8-Cyclo-7,8-dihydroguanosine 5'-triphosphate + 5'-Deoxyadenosine + L-Methionine + Acceptor (R09394, EC 4.1.99.22). Catalysed by GTP 3',8-cyclase: moaA2 (NCGM2_2390), moaA (NCGM2_5058).
Step 2: (8S)-3',8-Cyclo-7,8-dihydroguanosine 5'-triphosphate => Precursor Z. (8S)-3',8-Cyclo-7,8-dihydroguanosine 5'-triphosphate + H2O <=> Precursor Z + Diphosphate (R11372, EC 4.6.1.17). Catalysed by cyclic pyranopterin monophosphate synthase: moaC (NCGM2_5108).
Step 3: Precursor Z => Molybdopterin. Precursor Z + 2 Thiocarboxy-[sulfur-carrier protein] <=> Molybdopterin + 2 Sulfur-carrier protein (R09395, EC 2.8.1.12). Catalysed by molybdopterin synthase catalytic subunit: moaE (NCGM2_5106).
Step 4: Molybdopterin => Adenylated molybdopterin. ATP + Molybdopterin <=> Diphosphate + Adenylated molybdopterin (R09726, EC 2.7.7.75). Catalysed by molybdopterin adenylyltransferase: moaB2 (NCGM2_4147), moaB1 (NCGM2_5105).
Step 5: Adenylated molybdopterin => Molybdoenzyme molybdenum cofactor. Adenylated molybdopterin + Molybdate <=> Molybdoenzyme molybdenum cofactor + AMP + H2O (R09735, EC 2.10.1.1). Catalysed by molybdopterin molybdotransferase: moeA2 (NCGM2_4145), moeA1 (NCGM2_5104).

## Reaction sequence 16
Step 1: IMP => N6-(1,2-Dicarboxyethyl)-AMP. GTP + IMP + L-Aspartate <=> GDP + Orthophosphate + N6-(1,2-Dicarboxyethyl)-AMP (R01135, EC 6.3.4.4). Catalysed by adenylosuccinate synthase: purA (NCGM2_0582).
Step 2: N6-(1,2-Dicarboxyethyl)-AMP => AMP. N6-(1,2-Dicarboxyethyl)-AMP <=> Fumarate + AMP (R01083, EC 4.3.2.2). Catalysed by adenylosuccinate lyase: purB (NCGM2_3645).
Step 3: AMP => ADP. ATP + AMP <=> 2 ADP (R00127, EC 2.7.4.3). Catalysed by adenylate kinase: adk (NCGM2_4817).
Step 4: ADP => ATP. ATP + NDP <=> ADP + Nucleoside triphosphate (R00331, EC 2.7.4.6). Catalysed by nucleoside-diphosphate kinase: ndk.

## Reaction sequence 17
Step 1: Octanoyl-[acp] => [Lipoyl-carrier protein E2]-N6-octanoyl-L-lysine. Octanoyl-[acp] + Lipoyl-carrier protein E2 <=> [Lipoyl-carrier protein E2]-N6-octanoyl-L-lysine + Acyl-carrier protein (R12427, EC 2.3.1.181). Catalysed by lipoyl(octanoyl) transferase: lipB (NCGM2_5196).
Step 2: [Lipoyl-carrier protein E2]-N6-octanoyl-L-lysine => Enzyme N6-(dihydrolipoyl)lysine. [Lipoyl-carrier protein E2]-N6-octanoyl-L-lysine + [Fe-S] cluster scaffold protein carrying a [4Fe-4S]2+ cluster + 2 S-Adenosyl-L-methionine + 2 Reduced [2Fe-2S] ferredoxin + 8 H+ <=> Enzyme N6-(dihydrolipoyl)lysine + [Fe-S] cluster scaffold protein + 2 Hydrogen sulfide + 4 Fe2+ + 2 L-Methionine + 2 5'-Deoxyadenosine + 2 Oxidized [2Fe-2S] ferredoxin (R12423, EC 2.8.1.8). Catalysed by lipoyl synthase: lis (NCGM2_5195).
Step 3: From the substrate of step 1: Octanoyl-[acp] => [Glycine cleavage system H]-N6-octanoyl-L-lysine. Octanoyl-[acp] + Glycine cleavage system H <=> [Glycine cleavage system H]-N6-octanoyl-L-lysine + Acyl-carrier protein (R12428, EC 2.3.1.181). Catalysed by lipoyl(octanoyl) transferase: lipB.
Step 4: [Glycine cleavage system H]-N6-octanoyl-L-lysine => Dihydrolipoylprotein. [Glycine cleavage system H]-N6-octanoyl-L-lysine + [Fe-S] cluster scaffold protein carrying a [4Fe-4S]2+ cluster + 2 S-Adenosyl-L-methionine + 2 Reduced [2Fe-2S] ferredoxin + 8 H+ <=> Dihydrolipoylprotein + [Fe-S] cluster scaffold protein + 2 Hydrogen sulfide + 4 Fe2+ + 2 L-Methionine + 2 5'-Deoxyadenosine + 2 Oxidized [2Fe-2S] ferredoxin (R12424, EC 2.8.1.8). Catalysed by lipoyl synthase: lis.

## Reaction sequence 18
Step 1: L-Glutamate => gamma-L-Glutamyl-L-cysteine. ATP + L-Glutamate + L-Cysteine <=> ADP + Orthophosphate + gamma-L-Glutamyl-L-cysteine (R00894, EC 6.3.2.2). Catalysed by glutamate---cysteine ligase: gshA (NCGM2_5963).
Step 2: gamma-L-Glutamyl-L-cysteine => Glutathione. ATP + gamma-L-Glutamyl-L-cysteine + Glycine <=> ADP + Orthophosphate + Glutathione (R00497, EC 6.3.2.3). Catalysed by glutathione synthase: gshB (NCGM2_5791).

## Reaction sequence 19 (genes listed for only part of it)
Step 1: Uroporphyrinogen III => Precorrin 2. Reaction R03194 (cysG, cobA, nirE, hemX), as in step 6 of reaction sequence 6.
Step 2: Precorrin 2 => Sirohydrochlorin. Reaction R03947 (cysG), as in step 7 of reaction sequence 6.
Step 3: Sirohydrochlorin => Cobalt-sirohydrochlorin. Reaction R05807. No gene is listed for this step.
Step 4: Cobalt-sirohydrochlorin => Cobalt-factor III. Reaction R05808. No gene is listed for this step.
Step 5: Cobalt-factor III => Cobalt-precorrin 4. Reaction R11580. No gene is listed for this step.
Step 6: Cobalt-precorrin 4 => Cobalt-precorrin 5A. Cobalt-precorrin 4 + S-Adenosyl-L-methionine <=> Cobalt-precorrin 5A + S-Adenosyl-L-homocysteine (R05810, EC 2.1.1.271). Catalysed by precorrin-4/cobalt-precorrin-4 C11-methyltransferase: cobM (NCGM2_4060).
Step 7: Cobalt-precorrin 5A => Cobalt-precorrin 5B. Cobalt-precorrin 5A + H2O <=> Cobalt-precorrin 5B + Acetaldehyde (R07772, EC 3.7.1.12). Catalysed by cobalt-precorrin 5A hydrolase: NCGM2_4059.
Step 8: Cobalt-precorrin 5B => Cobalt-precorrin 6. Cobalt-precorrin 5B + S-Adenosyl-L-methionine <=> Cobalt-precorrin 6 + S-Adenosyl-L-homocysteine (R07773, EC 2.1.1.195). Catalysed by cobalt-precorrin-5B (C1)-methyltransferase: cbiD (NCGM2_4018).
Step 9: Cobalt-precorrin 6 => Cobalt-dihydro-precorrin 6. Cobalt-precorrin 6 + NADH + H+ <=> Cobalt-dihydro-precorrin 6 + NAD+ (R05812, EC 1.3.1.106). Catalysed by precorrin-6A/cobalt-precorrin-6A reductase: cobK (NCGM2_4019).
Step 10: Cobalt-dihydro-precorrin 6 => Cobalt-precorrin 7. Cobalt-dihydro-precorrin 6 + S-Adenosyl-L-methionine <=> Cobalt-precorrin 7 + S-Adenosyl-L-homocysteine + CO2 (R07774, EC 2.1.1.196). Catalysed by precorrin-6B C5,15-methyltransferase / cobalt-precorrin-6B C5,C15-methyltransferase: cobL (NCGM2_4017).
Step 11: Cobalt-precorrin 7 => Cobalt-precorrin 8. Cobalt-precorrin 7 + S-Adenosyl-L-methionine <=> Cobalt-precorrin 8 + S-Adenosyl-L-homocysteine (R07775, EC 2.1.1.289). Catalysed by precorrin-6B C5,15-methyltransferase / cobalt-precorrin-6B C5,C15-methyltransferase: cobL.
Step 12: Cobalt-precorrin 8 <=> Cobyrinate (R05814, EC 5.4.99.60). Catalysed by precorrin-8X/cobalt-precorrin-8 methylmutase: NCGM2_4015.
Step 13: Cobyrinate => Cob(II)yrinate a,c diamide. Cobyrinate + 2 L-Glutamine + 2 ATP + 2 H2O <=> Cob(II)yrinate a,c diamide + 2 L-Glutamate + 2 ADP + 2 Orthophosphate (R05815, EC 6.3.5.11). Catalysed by cobyrinic acid a,c-diamide synthase: cobB (NCGM2_2157).

## Reaction sequence 20 (genes listed for only part of it)
Step 1: Uroporphyrinogen III => Precorrin 2. Reaction R03194 (cysG, cobA, nirE, hemX), as in step 6 of reaction sequence 6.
Step 2: Precorrin 2 => Precorrin 3A. Reaction R03948. No gene is listed for this step.
Step 3: Precorrin 3A => Precorrin 3B. Precorrin 3A + Oxygen + NADH + H+ <=> Precorrin 3B + NAD+ + H2O (R05217, EC 1.14.13.83). Catalysed by precorrin-3B synthase: NCGM2_4016.
Step 4: Precorrin 3B => Precorrin 4. Reaction R05180. No gene is listed for this step.
Step 5: Precorrin 4 => Precorrin 5. S-Adenosyl-L-methionine + Precorrin 4 <=> S-Adenosyl-L-homocysteine + Precorrin 5 (R05181, EC 2.1.1.133). Catalysed by precorrin-4/cobalt-precorrin-4 C11-methyltransferase: cobM.
Step 6: Precorrin 5 => Precorrin 6X. Reaction R05219. No gene is listed for this step.
Step 7: Precorrin 6X => Precorrin 6Y. Precorrin 6Y + NADP+ <=> Precorrin 6X + NADPH + H+ (R05150, EC 1.3.1.54). Catalysed by precorrin-6A/cobalt-precorrin-6A reductase: cobK.
Step 8: Precorrin 6Y => Precorrin 8X. 2 S-Adenosyl-L-methionine + Precorrin 6Y <=> 2 S-Adenosyl-L-homocysteine + Precorrin 8X + CO2 (R05149, EC 2.1.1.132). Catalysed by precorrin-6B C5,15-methyltransferase / cobalt-precorrin-6B C5,C15-methyltransferase: cobL.
Step 9: Precorrin 8X <=> Hydrogenobyrinate (R05177, EC 5.4.99.61). Catalysed by precorrin-8X/cobalt-precorrin-8 methylmutase: NCGM2_4015.
Step 10: Hydrogenobyrinate => Hydrogenobyrinate a,c diamide. Hydrogenobyrinate + 2 L-Glutamine + 2 ATP + 2 H2O <=> Hydrogenobyrinate a,c diamide + 2 Orthophosphate + 2 L-Glutamate + 2 ADP (R05224, EC 6.3.5.9). Catalysed by cobyrinic acid a,c-diamide synthase: cobB.
Step 11: Hydrogenobyrinate a,c diamide => Cob(II)yrinate a,c diamide. Hydrogenobyrinate a,c diamide + Cobalt ion + ATP + H2O <=> Cob(II)yrinate a,c diamide + Orthophosphate + ADP + H+ (R05227, EC 6.6.1.2). Catalysed by cobaltochelatase CobN: cobN (NCGM2_2843), cobN (NCGM2_4056).

## Reaction sequence 21 (genes listed for only part of it)
Step 1: Sulfur-carrier protein => Adenylyl-[sulfur-carrier protein]. Reaction R07459. No gene is listed for this step.
Step 2: Adenylyl-[sulfur-carrier protein] => Thiocarboxy-[sulfur-carrier protein]. [Enzyme]-S-sulfanylcysteine + Adenylyl-[sulfur-carrier protein] + Reduced acceptor <=> AMP + Thiocarboxy-[sulfur-carrier protein] + [Enzyme]-cysteine + Acceptor (R07461, EC 2.8.1.4). Catalysed by tRNA uracil 4-sulfurtransferase: thiI (NCGM2_0392).
Step 3: New starting compound: Glycine => Iminoglycine. Glycine + Oxygen <=> Iminoglycine + Hydrogen peroxide (R07463, EC 1.4.3.19). Catalysed by glycine oxidase: NCGM2_1047.
Step 4: 1-Deoxy-D-xylulose 5-phosphate + Iminoglycine + Thiocarboxy-[sulfur-carrier protein] => 2-[(2R,5Z)-2-Carboxy-4-methylthiazol-5(2H)-ylidene]ethyl phosphate. 1-Deoxy-D-xylulose 5-phosphate + Iminoglycine + Thiocarboxy-[sulfur-carrier protein] <=> 2-[(2R,5Z)-2-Carboxy-4-methylthiazol-5(2H)-ylidene]ethyl phosphate + Sulfur-carrier protein + 2 H2O (R10247, EC 2.8.1.10). Catalysed by thiazole synthase: thiG (NCGM2_5818).
Step 5: 2-[(2R,5Z)-2-Carboxy-4-methylthiazol-5(2H)-ylidene]ethyl phosphate => 2-(2-Carboxy-4-methylthiazol-5-yl)ethyl phosphate. Reaction R09977. No gene is listed for this step.
Step 6: New starting compound: Aminoimidazole ribotide => 4-Amino-2-methyl-5-(phosphooxymethyl)pyrimidine. Aminoimidazole ribotide + S-Adenosyl-L-methionine <=> 4-Amino-2-methyl-5-(phosphooxymethyl)pyrimidine + 5'-Deoxyadenosine + L-Methionine + Formate + CO (R03472, EC 4.1.99.17). Catalysed by phosphomethylpyrimidine synthase: thiC (NCGM2_0546).
Step 7: 4-Amino-2-methyl-5-(phosphooxymethyl)pyrimidine => 4-Amino-5-hydroxymethyl-2-methylpyrimidine diphosphate. ATP + 4-Amino-2-methyl-5-(phosphooxymethyl)pyrimidine <=> ADP + 4-Amino-5-hydroxymethyl-2-methylpyrimidine diphosphate (R04509, EC 2.7.4.7). Catalysed by hydroxymethylpyrimidine/phosphomethylpyrimidine kinase: thiD (NCGM2_5174).
Step 8: 4-Amino-5-hydroxymethyl-2-methylpyrimidine diphosphate + 2-(2-Carboxy-4-methylthiazol-5-yl)ethyl phosphate => Thiamin monophosphate. 4-Amino-5-hydroxymethyl-2-methylpyrimidine diphosphate + 2-(2-Carboxy-4-methylthiazol-5-yl)ethyl phosphate <=> Thiamin monophosphate + Diphosphate + CO2 (R10712, EC 2.5.1.3). Catalysed by thiamine-phosphate pyrophosphorylase: thiE (NCGM2_5175).
Step 9: Thiamin monophosphate => Thiamin diphosphate. ATP + Thiamin monophosphate <=> ADP + Thiamin diphosphate (R00617, EC 2.7.4.16). Catalysed by thiamine-monophosphate kinase: thiL (NCGM2_5251).

## Reaction sequence 22
Step 1: L-Glutamine => Carbamoyl phosphate. 2 ATP + L-Glutamine + HCO3- + H2O <=> 2 ADP + Orthophosphate + L-Glutamate + Carbamoyl phosphate (R00575, EC 6.3.5.5). Catalysed by carbamoyl-phosphate synthase large subunit: carB (NCGM2_0779); carbamoyl-phosphate synthase small subunit: carA (NCGM2_0777).
Step 2: Carbamoyl phosphate => N-Carbamoyl-L-aspartate. Carbamoyl phosphate + L-Aspartate <=> Orthophosphate + N-Carbamoyl-L-aspartate (R01397, EC 2.1.3.2). Catalysed by aspartate carbamoyltransferase catalytic subunit: pyrB (NCGM2_5796).
Step 3: N-Carbamoyl-L-aspartate => (S)-Dihydroorotate. (S)-Dihydroorotate + H2O <=> N-Carbamoyl-L-aspartate (R01993, EC 3.5.2.3). Catalysed by dihydroorotase: pyrC (NCGM2_4652), pyrC (NCGM2_5797), pyrQ (NCGM2_6323).
Step 4: (S)-Dihydroorotate => Orotate. (S)-Dihydroorotate + Quinone <=> Orotate + Hydroquinone (R01868, EC 1.3.5.2). Catalysed by dihydroorotate dehydrogenase: pyrD (NCGM2_4170).
Step 5: Orotate + 5-Phospho-alpha-D-ribose 1-diphosphate => Orotidine 5'-phosphate. Orotidine 5'-phosphate + Diphosphate <=> Orotate + 5-Phospho-alpha-D-ribose 1-diphosphate (R01870, EC 2.4.2.10). Catalysed by orotate phosphoribosyltransferase: pyrE (NCGM2_6096).
Step 6: Orotidine 5'-phosphate => UMP. Orotidine 5'-phosphate <=> UMP + CO2 (R00965, EC 4.1.1.23). Catalysed by orotidine-5'-phosphate decarboxylase: pyrF (NCGM2_3987).

## Reaction sequence 23 (genes listed for only part of it)
Step 1: L-Tryptophan => L-Formylkynurenine. L-Tryptophan + Oxygen <=> L-Formylkynurenine (R00678, EC 1.13.11.11). Catalysed by tryptophan 2,3-dioxygenase: NCGM2_3591.
Step 2: L-Formylkynurenine => L-Kynurenine. L-Formylkynurenine + H2O <=> Formate + L-Kynurenine (R01959, EC 3.5.1.9). Catalysed by arylformamidase: kynB (NCGM2_3061).
Step 3: L-Kynurenine => 3-Hydroxy-L-kynurenine. Reaction R01960. No gene is listed for this step.
Step 4: 3-Hydroxy-L-kynurenine => 3-Hydroxyanthranilate. 3-Hydroxy-L-kynurenine + H2O <=> 3-Hydroxyanthranilate + L-Alanine (R02668, EC 3.7.1.3). Catalysed by kynureninase: NCGM2_3060.
Step 5: 3-Hydroxyanthranilate => 2-Amino-3-carboxymuconate semialdehyde. Reaction R02665. No gene is listed for this step.
Step 6: 2-Amino-3-carboxymuconate semialdehyde => Quinolinate. Quinolinate + H2O <=> 2-Amino-3-carboxymuconate semialdehyde (R04293). Non-enzymatic.
Step 7: Quinolinate => Nicotinate D-ribonucleotide. Reaction R03348 (nadC), as in step 3 of reaction sequence 11.
Step 8: Nicotinate D-ribonucleotide => Deamino-NAD+. Reaction R03005 (nadD), as in step 4 of reaction sequence 11.
Step 9: Deamino-NAD+ => NAD+. Reaction R00189 (nadE), as in step 5 of reaction sequence 11.

## Reaction sequence 24 (genes listed for only part of it)
Step 1: Tetrahydrofolate => 5,10-Methylenetetrahydrofolate. 5,10-Methylenetetrahydrofolate + Glycine + H2O <=> Tetrahydrofolate + L-Serine (R00945, EC 2.1.2.1). Catalysed by glycine hydroxymethyltransferase: glyA (NCGM2_0990), glyA2 (NCGM2_3450), glyA2 (NCGM2_6188).
Step 2: 5,10-Methylenetetrahydrofolate <=> 5,10-Methenyltetrahydrofolate. 5,10-Methylenetetrahydrofolate + NADP+ <=> 5,10-Methenyltetrahydrofolate + NADPH (R01220, EC 1.5.1.5). Catalysed by methylenetetrahydrofolate dehydrogenase (NADP+) / methenyltetrahydrofolate cyclohydrolase: folD (NCGM2_2700).
Step 3: 5,10-Methenyltetrahydrofolate <=> 10-Formyltetrahydrofolate. 5,10-Methenyltetrahydrofolate + H2O <=> 10-Formyltetrahydrofolate + H+ (R01655, EC 3.5.4.9). Catalysed by methylenetetrahydrofolate dehydrogenase (NADP+) / methenyltetrahydrofolate cyclohydrolase: folD.
Step 4: 10-Formyltetrahydrofolate => Tetrahydrofolate. Reaction R00943. No gene is listed for this step.

## Further reactions
- 1,4-Dihydroxy-2-naphthoyl-CoA => 1,4-Dihydroxy-2-naphthoate. 1,4-Dihydroxy-2-naphthoyl-CoA + H2O <=> 1,4-Dihydroxy-2-naphthoate + CoA (R07262, EC 3.1.2.28). Catalysed by 1,4-dihydroxy-2-naphthoyl-CoA hydrolase: NCGM2_2509.
- Demethylmenaquinol => Menaquinol. Demethylmenaquinol + S-Adenosyl-L-methionine <=> Menaquinol + S-Adenosyl-L-homocysteine (R09736, EC 2.1.1.163). Catalysed by demethylmenaquinone methyltransferase / 2-methoxy-6-polyprenyl-1,4-benzoquinol methylase: ubiE.
- Coproporphyrin III => Fe-coproporphyrin III. Fe-coproporphyrin III + 2 H+ <=> Coproporphyrin III + Fe2+ (R11329, EC 4.99.1.9). Catalysed by protoporphyrin/coproporphyrin ferrochelatase: hemH.
- D-Glucose 1-phosphate => UDP-glucose. UTP + D-Glucose 1-phosphate <=> Diphosphate + UDP-glucose (R00289, EC 2.7.7.9). Catalysed by UTP--glucose-1-phosphate uridylyltransferase: galU (NCGM2_2998).
- UDP-glucose => UDP-glucuronate. UDP-glucose + H2O + 2 NAD+ <=> UDP-glucuronate + 2 NADH + 2 H+ (R00286, EC 1.1.1.22). Catalysed by UDPglucose 6-dehydrogenase: ugd (NCGM2_2997), NCGM2_4685.
- Thiamin monophosphate => Thiamine. Thiamin monophosphate + H2O <=> Thiamine + Orthophosphate (R02135, EC 3.1.3.1). Catalysed by alkaline phosphatase: phoA.
- 3-Aminopropanal => beta-Alanine. 3-Aminopropanal + NAD+ + H2O <=> beta-Alanine + NADH + H+ (R00904, EC 1.2.1.3). Catalysed by aldehyde dehydrogenase (NAD+): pchA (NCGM2_0626).
- 8-Amino-7-(carboxyamino)nonanoate => Dethiobiotin. 8-Amino-7-(carboxyamino)nonanoate + ATP <=> Dethiobiotin + ADP + Orthophosphate (R12934, EC 6.3.3.3). Catalysed by dethiobiotin synthetase: bioD.
- Siroheme => 12,18-Didecarboxysiroheme. Siroheme <=> 12,18-Didecarboxysiroheme + 2 CO2 (R12000, EC 4.1.1.111). Catalysed by siroheme decarboxylase: nirD (NCGM2_5681), nirL (NCGM2_5682), nirG (NCGM2_5683), nirH (NCGM2_5684).
- Chorismate => 4-Amino-4-deoxychorismate. Chorismate + L-Glutamine <=> 4-Amino-4-deoxychorismate + L-Glutamate (R01716, EC 2.6.1.85). Catalysed by para-aminobenzoate synthetase component I: pabB (NCGM2_2658).
- 4-Amino-4-deoxychorismate => 4-Aminobenzoate. 4-Amino-4-deoxychorismate <=> 4-Aminobenzoate + Pyruvate (R05553, EC 4.1.3.38). Catalysed by 4-amino-4-deoxychorismate lyase: pabC (NCGM2_4076).
- Phylloquinone => Phylloquinol. Phylloquinone + NADH + H+ <=> Phylloquinol + NAD+ (R03816, EC 1.6.5.2). Catalysed by NAD(P)H dehydrogenase (quinone): NCGM2_0543, NCGM2_1627, NCGM2_2104; NAD(P)H dehydrogenase (quinone): wrbA (NCGM2_1734), wrbA (NCGM2_4339).
- Heme => Heme O. Heme + H2O + trans,trans-Farnesyl diphosphate <=> Heme O + Diphosphate (R07411, EC 2.5.1.141). Catalysed by heme o synthase: ctaB (NCGM2_0117), cyoE (NCGM2_2208).
- Heme O => Heme A. Heme O + H2O + 2 Acceptor <=> Heme A + 2 Reduced acceptor (R07412, EC 1.17.99.9). Catalysed by heme a synthase: ctaA (NCGM2_0116).
- GTP => 7,8-Dihydroneopterin 3'-triphosphate. GTP + H2O <=> 7,8-Dihydroneopterin 3'-triphosphate + Formate (R00424, EC 3.5.4.16). Catalysed by GTP cyclohydrolase IA: folE, folE1; GTP cyclohydrolase IB: NCGM2_6321.
- 7,8-Dihydroneopterin 3'-triphosphate => 6-Pyruvoyltetrahydropterin. 7,8-Dihydroneopterin 3'-triphosphate <=> 6-Pyruvoyltetrahydropterin + Triphosphate (R04286, EC 4.2.3.12). Catalysed by 6-pyruvoyltetrahydropterin/6-carboxytetrahydropterin synthase: ptpS (NCGM2_3683).
- 4-Methyl-5-(2-phosphooxyethyl)thiazole + 4-Amino-5-hydroxymethyl-2-methylpyrimidine diphosphate => Thiamin monophosphate. 4-Amino-5-hydroxymethyl-2-methylpyrimidine diphosphate + 4-Methyl-5-(2-phosphooxyethyl)thiazole <=> Diphosphate + Thiamin monophosphate (R03223, EC 2.5.1.3). Catalysed by thiamine-phosphate pyrophosphorylase: thiE.
- Menaquinone => Menaquinol. Menaquinone + H+ + NADH <=> Menaquinol + NAD+ (R02964, EC 1.6.5.2). Catalysed by NAD(P)H dehydrogenase (quinone): NCGM2_0543, NCGM2_1627, NCGM2_2104; NAD(P)H dehydrogenase (quinone): wrbA.
- NAD+ => NADP+. ATP + NAD+ <=> ADP + NADP+ (R00104, EC 2.7.1.23). Catalysed by NAD+ kinase: ppnK (NCGM2_4207).
- Dihydrofolate <=> Folate. Dihydrofolate + NAD+ <=> Folate + NADH + H+ (R02235, EC 1.5.1.3). Catalysed by dihydrofolate reductase: folA.
- Folate => Tetrahydrofolate. Tetrahydrofolate + 2 NAD+ <=> Folate + 2 NADH + 2 H+ (R00937, EC 1.5.1.3). Catalysed by dihydrofolate reductase: folA.
- Tetrahydrofolate <=> THF-L-glutamate. ATP + Tetrahydrofolate + L-Glutamate <=> ADP + Orthophosphate + THF-L-glutamate (R00942, EC 6.3.2.17). Catalysed by dihydrofolate synthase / folylpolyglutamate synthase: folC.
- Folate => Tetrahydrofolate. Tetrahydrofolate + 2 NADP+ <=> Folate + 2 NADPH + 2 H+ (R00940, EC 1.5.1.3). Catalysed by dihydrofolate reductase: folA.
- Dihydrofolate <=> Folate. Dihydrofolate + NADP+ <=> Folate + NADPH + H+ (R02236, EC 1.5.1.3). Catalysed by dihydrofolate reductase: folA.
- 4-Amino-5-hydroxymethyl-2-methylpyrimidine => 4-Amino-2-methyl-5-(phosphooxymethyl)pyrimidine. ATP + 4-Amino-5-hydroxymethyl-2-methylpyrimidine <=> ADP + 4-Amino-2-methyl-5-(phosphooxymethyl)pyrimidine (R03471, EC 2.7.1.49). Catalysed by hydroxymethylpyrimidine/phosphomethylpyrimidine kinase: thiD.
- Enzyme N6-(dihydrolipoyl)lysine <=> Enzyme N6-(lipoyl)lysine. Enzyme N6-(dihydrolipoyl)lysine + NAD+ <=> Enzyme N6-(lipoyl)lysine + NADH + H+ (R07618, EC 1.8.1.4). Catalysed by dihydrolipoyl dehydrogenase: lpd3 (NCGM2_0700), lpdG (NCGM2_2478), lpdV (NCGM2_3259).
- Pyridoxal <=> Pyridoxal phosphate. ATP + Pyridoxal <=> ADP + Pyridoxal phosphate (R00174, EC 2.7.1.35). Catalysed by pyridoxine kinase: pdxY (NCGM2_6296).
- L-Methionine => S-Adenosyl-L-methionine. Orthophosphate + Diphosphate + S-Adenosyl-L-methionine <=> ATP + L-Methionine + H2O (R00177, EC 2.5.1.6). Catalysed by S-adenosylmethionine synthetase: metK (NCGM2_5648).
- Nicotinamide => Nicotinate. Nicotinamide + H2O <=> Nicotinate + Ammonia (R01268, EC 3.5.1.19). Catalysed by nicotinamidase/pyrazinamidase: pncA (NCGM2_0606).
- Nicotinate => Nicotinate D-ribonucleotide. Nicotinate D-ribonucleotide + Diphosphate + ADP + Orthophosphate <=> Nicotinate + 5-Phospho-alpha-D-ribose 1-diphosphate + ATP + H2O + H+ (R01724, EC 6.3.4.21). Catalysed by nicotinate phosphoribosyltransferase: pncB1 (NCGM2_0605), pncB2 (NCGM2_1227).
- Cob(I)alamin => Cobamide coenzyme. ATP + Cob(I)alamin <=> Triphosphate + Cobamide coenzyme (R01492, EC 2.5.1.17). Catalysed by cob(I)alamin adenosyltransferase: NCGM2_1204; cob(I)alamin adenosyltransferase: cobO.
- Pyridoxine <=> Pyridoxine phosphate. ATP + Pyridoxine <=> ADP + Pyridoxine phosphate (R01909, EC 2.7.1.35). Catalysed by pyridoxine kinase: pdxY.
- 3-(4-Hydroxyphenyl)pyruvate => Homogentisate. 3-(4-Hydroxyphenyl)pyruvate + Oxygen <=> Homogentisate + CO2 (R02521, EC 1.13.11.27). Catalysed by 4-hydroxyphenylpyruvate dioxygenase: hpd (NCGM2_1641).
- L-Cysteine => [Enzyme]-S-sulfanylcysteine. [Enzyme]-cysteine + L-Cysteine <=> [Enzyme]-S-sulfanylcysteine + L-Alanine (R07460, EC 2.8.1.7). Catalysed by cysteine desulfurase: iscS (NCGM2_3039), iscS (NCGM2_5001).
- Reduced FMN => Dimethylbenzimidazole. Reduced FMN + Oxygen <=> Dimethylbenzimidazole + D-Erythrose 4-phosphate + H2O (R09083, EC 1.13.11.79). Catalysed by 5,6-dimethylbenzimidazole synthase: NCGM2_2158.
- 7,8-Dihydrobiopterin => Tetrahydrobiopterin. Tetrahydrobiopterin + NADP+ <=> 7,8-Dihydrobiopterin + NADPH + H+ (R11765, EC 1.5.1.3). Catalysed by dihydrofolate reductase: folA.
- THF-polyglutamate <=> THF-polyglutamate. ATP + THF-polyglutamate(n) + L-Glutamate <=> ADP + Orthophosphate + THF-polyglutamate(n+1) (R04241, EC 6.3.2.17). Catalysed by dihydrofolate synthase / folylpolyglutamate synthase: folC.

## Other genes on the map
- NCGM2_5101: hypothetical protein [K24843]

The pathway described above: Biosynthesis of cofactors - Pseudomonas aeruginosa NCGM2.S1
KEGG pathway pnc01240

## Modules complete in this genome
- Riboflavin biosynthesis, plants and bacteria, GTP => riboflavin/FMN/FAD (M00125)
- Tetrahydrofolate biosynthesis, GTP => THF (M00126)
- Adenine ribonucleotide biosynthesis, IMP => ADP,ATP (M00049)
- Pyrimidine ribonucleotide biosynthesis, UMP => UDP/UTP,CDP/CTP (M00052)
- NAD biosynthesis, aspartate => quinolinate => NAD (M00115)
- Ubiquinone biosynthesis, prokaryotes, chorismate (+ polyprenyl-PP) => ubiquinol (M00117)
- Glutathione biosynthesis, glutamate => glutathione (M00118)
- Pantothenate biosynthesis, valine/L-aspartate => pantothenate (M00119)
- Coenzyme A biosynthesis, pantothenate => CoA (M00120)
- Heme biosynthesis, plants and bacteria, glutamate => heme (M00121)
- Cobalamin biosynthesis, cobyrinate a,c-diamide => cobalamin (M00122)
- Biotin biosynthesis, pimeloyl-ACP/CoA => biotin (M00123)
- Pyridoxal phosphate biosynthesis, erythrose-4P => pyridoxal-P (M00124)
- Pimeloyl-ACP biosynthesis, BioC-BioH pathway, malonyl-ACP => pimeloyl-ACP (M00572)
- Siroheme biosynthesis, glutamyl-tRNA => siroheme (M00846)
- Lipoic acid biosynthesis, plants and bacteria, octanoyl-ACP => dihydrolipoyl-E2/H (M00881)
- Molybdenum cofactor biosynthesis, GTP => molybdenum cofactor (M00880)
- Ubiquinone biosynthesis, O2-independent, prokaryotes, chorismate (+ polyprenyl-PP) => ubiquinol (M00989)
